Organism: Caenorhabditis elegans
Category: Metabolic

Summary
A triglyceride (TG, triacylglycerol, TAG, or triacylglyceride) is an ester derived from glycerol and three fatty acids. Triglycerides are the main constituents of body fat in humans and other animals, as well as vegetable fat (Wikipedia). De novo biosynthesis of triglycerides is also known as the phosphatidic acid pathway. All membrane-localized enzymes are coloured dark green in the image. First, dihydroxyacetone phosphate (or glycerone phosphate) from glycolysis is used by the cytoplasmic enzyme glycerol-3-phosphate dehydrogenase [NAD(+)] to synthesize sn-glycerol 3-phosphate. Second, the mitochondrial outer membrane enzyme glycerol-3-phosphate acyltransferase esterifies an acyl-group to the sn-1 position of sn-glycerol 3-phosphate to form 1-acyl-sn-glycerol 3-phosphate (lysophosphatidic acid or LPA). The next three steps are localized to the endoplasmic reticulum membrane. The enzyme 1-acyl-sn-glycerol-3-phosphate acyltransferase converts LPA into phosphatidic acid (1,2-diacyl-sn-glycerol 3-phosphate) by esterifying an acyl-group to the sn-2 position of the glycerol backbone. Next, phosphatidate phosphatase catalyzes the conversion of phosphatidic acid into diacylglycerol. Last, the enzyme diacylglycerol O-acyltransferase synthesizes triacylglycerol from diacylglycerol and a fatty acyl-CoA.

Reactions
1. NADH + Dihydroxyacetone phosphate + Hydrogen Ion => NAD + Glycerol 3-phosphate; enzyme: Glycerol-3-phosphate dehydrogenase [NAD(+)], cytoplasmic (gpdh-2)
2. Stearoyl-CoA + Glycerol 3-phosphate => Coenzyme A + LPA(18:0/0:0); enzyme: Probable glycerol-3-phosphate acyltransferase, mitochondrial (acl-6)
3. Transport: LPA(18:0/0:0) [Mitochondrial Outer Membrane] => LPA(18:0/0:0) [Endoplasmic Reticulum Membrane]
4. LPA(18:0/0:0) + Dihomo-gamma-Linolenoyl-CoA => Coenzyme A + PA(18:0/20:3(8Z,11Z,14Z)); enzyme: Putative 1-acyl-sn-glycerol-3-phosphate acyltransferase acl-1 (acl-1)
5. Water + PA(18:0/20:3(8Z,11Z,14Z)) => DG(18:0/20:3(8Z,11Z,14Z)/0:0) + Phosphate; enzyme: LiPIN (Mammalian lipodystrophy associated) homolog (lpin-1)
6. DG(18:0/20:3(8Z,11Z,14Z)/0:0) + Eicosatetraenoyl-CoA => Coenzyme A + TG(18:0/20:3(8Z,11Z,14Z)/20:4(8Z,11Z,14Z,17Z)); enzyme: O-acyltransferase (mboa-2)

Linked pathways
Glycolysis via Dihydroxyacetone phosphate

Proteins
Probable glycerol-3-phosphate dehydrogenase 2 (gpdh-2, P34517); O-acyltransferase (mboa-2, Q9NCE1); LiPIN (Mammalian lipodystrophy associated) homolog (lpin-1, Q9XXT5); Putative 1-acyl-sn-glycerol-3-phosphate acyltransferase acl-1 (acl-1, Q93841); Probable glycerol-3-phosphate acyltransferase, mitochondrial (acl-6, Q22949)

Metabolites
Coenzyme A; DG(18:0/20:3(8Z,11Z,14Z)/0:0); Dihomo-gamma-Linolenoyl-CoA; Dihydroxyacetone phosphate; Eicosatetraenoyl-CoA; Glycerol 3-phosphate; Hydrogen Ion; LPA(18:0/0:0); NAD; NADH; PA(18:0/20:3(8Z,11Z,14Z)); Phosphate; Stearoyl-CoA; TG(18:0/20:3(8Z,11Z,14Z)/20:4(8Z,11Z,14Z,17Z)); Water

Pathway: De Novo Triacylglycerol Biosynthesis TG(18:0/20:3(8Z,11Z,14Z)/20:4(8Z,11Z,14Z,17Z)) (SMP0086110, PW087129)